Fatty acid biosynthesis in Fructilactobacillus sanfranciscensis
Subsystem of Lactobacillus sanfranciscensis DSM 20451 (Tjmoutinho/Lactobacillus), a genome-scale metabolic model of Fructilactobacillus sanfranciscensis. It holds 18 reactions and 4 genes.
The model file names no subsystems; reactions are grouped by the subsystem or pathway that their identifiers have in BiGG, VMH, KEGG or MetaCyc, so a group may be only a fragment of its pathway.

1. Dodecanoyl-[acyl-carrier protein]:malonyl-CoA C-acyltransferase(decarboxylating, oxoacyl- and enoyl-reducing), EC 1.3.1.9, 2.3.1.86
   NADH + 2 H+ + (2E)-Dodecenoyl-[acp] => NAD + Dodecanoyl-ACP  (cytosol)
   Genes: 1423800_._3_._peg_._412

2. dodecanoyl-[acyl-carrier-protein]:malonyl-[acyl-carrier-protein] C-acyltransferase (decarboxylating), EC 2.3.1.179, 2.3.1.180, 2.3.1.41
   Dodecanoyl-ACP + Malonyl-acyl-carrierprotein- => CO2 + 3-oxotetradecanoyl-acp + ACP  (cytosol)
   Genes: 1423800_._3_._peg_._418 and 1423800_._3_._peg_._422

3. [Acyl-carrier-protein] acetyltransferase
   CoA + H+ + hexadecanoyl-acp <=> Palmitoyl-CoA + ACP  (cytosol)
   Genes: 1423800_._3_._peg_._420

4. Malonyl-CoA:[acyl-carrier-protein] S-malonyltransferase, EC 2.3.1.39, 2.3.1.85, 2.3.1.86
   H+ + Malonyl-CoA + ACP <=> CoA + Malonyl-acyl-carrierprotein-  (cytosol)
   Genes: 1423800_._3_._peg_._420

5. butyryl-[acyl-carrier protein]:malonyl-[acyl-carrier-protein] C-acyltransferase (decarboxylating), EC 2.3.1.179, 2.3.1.180, 2.3.1.41
   Butyryl-ACP + Malonyl-acyl-carrierprotein- => CO2 + 3-Oxohexanoyl-[acp] + ACP  (cytosol)
   Genes: 1423800_._3_._peg_._418 and 1423800_._3_._peg_._422

6. acetyl-CoA:[acyl-carrier-protein] S-acetyltransferase, EC 2.3.1.179, 2.3.1.180, 2.3.1.38
   Acetyl-CoA + ACP <=> CoA + Acetyl-ACP  (cytosol)
   Genes: 1423800_._3_._peg_._418 and 1423800_._3_._peg_._422

7. Acyl-[acyl-carrier-protein]:malonyl-[acyl-carrier-protein] C-acyltransferase (decarboxylating), EC 2.3.1.179, 2.3.1.180, 2.3.1.41
   Malonyl-acyl-carrierprotein- + Acetyl-ACP => CO2 + Acetoacetyl-ACP + ACP  (cytosol)
   Genes: 1423800_._3_._peg_._418 and 1423800_._3_._peg_._422

8. hexanoyl-[acyl-carrier protein]:malonyl-[acyl-carrier-protein] C-acyltransferase (decarboxylating), EC 2.3.1.179, 2.3.1.180, 2.3.1.41
   H+ + Hexanoyl-ACP + Malonyl-acyl-carrierprotein- => CO2 + 3-oxooctanoyl-acp + ACP  (cytosol)
   Genes: 1423800_._3_._peg_._418 and 1423800_._3_._peg_._422

9. Decanoyl-[acyl-carrier protein]:malonyl-[acyl-carrier-protein] C-acyltransferase (decarboxylating), EC 2.3.1.179, 2.3.1.180, 2.3.1.41
   Decanoyl-ACP + Malonyl-acyl-carrierprotein- => CO2 + 3-oxododecanoyl-acp + ACP  (cytosol)
   Genes: 1423800_._3_._peg_._418 and 1423800_._3_._peg_._422

10. Tetradecanoyl-[acyl-carrier protein]:malonyl-[acyl-carrier-protein] C-acyltransferase (decarboxylating), EC 2.3.1.179, 2.3.1.180, 2.3.1.41
   Myristoyl-ACP + Malonyl-acyl-carrierprotein- => CO2 + 3-oxohexadecanoyl-acp + ACP  (cytosol)
   Genes: 1423800_._3_._peg_._418 and 1423800_._3_._peg_._422

11. Octanoyl-[acyl-carrier protein]:malonyl-[acyl-carrier-protein] C-acyltransferase (decarboxylating), EC 2.3.1.179, 2.3.1.180, 2.3.1.41
   Octanoyl-ACP + Malonyl-acyl-carrierprotein- => CO2 + 3-oxodecanoyl-acp + ACP  (cytosol)
   Genes: 1423800_._3_._peg_._418 and 1423800_._3_._peg_._422

12. Decanoyl-[acyl-carrier protein]:malonyl-CoA C-acyltransferase(decarboxylating, oxoacyl- and enoyl-reducing), EC 1.3.1.9, 2.3.1.86
   NADH + 2 H+ + (2E)-Decenoyl-[acp] => NAD + Decanoyl-ACP  (cytosol)
   Genes: 1423800_._3_._peg_._412

13. Butyryl-[acyl-carrier protein]:malonyl-CoA C-acyltransferase(decarboxylating, oxoacyl- and enoyl-reducing), EC 1.3.1.9, 2.3.1.86
   NADH + 2 H+ + But-2-enoyl-[acyl-carrier protein] => NAD + Butyryl-ACP  (cytosol)
   Genes: 1423800_._3_._peg_._412

14. rxn07579, EC 1.3.1.-, 1.3.1.9
   NADH + H+ + (2E)-Octadecenoyl-[acp] <=> NAD + Stearoyl-[acyl-carrier protein]  (cytosol)
   Genes: 1423800_._3_._peg_._412

15. Octanoyl-[acyl-carrier protein]:malonyl-CoA C-acyltransferase(decarboxylating, oxoacyl- and enoyl-reducing), EC 1.3.1.9, 2.3.1.86
   NADH + H+ + (2E)-Octenoyl-[acp] => NAD + Octanoyl-ACP  (cytosol)
   Genes: 1423800_._3_._peg_._412

16. Hexadecanoyl-[acyl-carrier protein]:malonyl-CoA C-acyltransferase(decarboxylating, oxoacyl- and enoyl-reducing), EC 1.3.1.9, 2.3.1.86
   NADH + H+ + (2E)-Hexadecenoyl-[acp] => NAD + hexadecanoyl-acp  (cytosol)
   Genes: 1423800_._3_._peg_._412

17. Tetradecanoyl-[acyl-carrier protein]:malonyl-CoA C-acyltransferase(decarboxylating, oxoacyl- and enoyl-reducing), EC 1.3.1.9, 2.3.1.86
   NADH + 2 H+ + (2E)-Tetradecenoyl-[acp] => NAD + Myristoyl-ACP  (cytosol)
   Genes: 1423800_._3_._peg_._412

18. Hexanoyl-[acyl-carrier protein]:malonyl-CoA C-acyltransferase(decarboxylating, oxoacyl- and enoyl-reducing), EC 1.3.1.9, 2.3.1.86
   NADH + H+ + (2E)-Hexenoyl-[acp] => NAD + Hexanoyl-ACP  (cytosol)
   Genes: 1423800_._3_._peg_._412

Genes: 1423800_._3_._peg_._418, 1423800_._3_._peg_._422, 1423800_._3_._peg_._412, 1423800_._3_._peg_._420